procollagen hydroxylation and glycosylation in Phytophthora infestans
Subsystem of phaeogem Phytophthora infestans, a genome-scale metabolic model of Phytophthora infestans. It holds 5 reactions and 13 genes.

1. collagen proline hydroxylase
   a [procollagen]-L-proline + 2-oxoglutarate + dioxygen => a [procollagen] trans 4-hyroxy-L-proline + succinate + CO2  (cytosol)
   Genes: (PITG_01409T0) or (PITG_19004T0 and PITG_04973T0) or (PITG_21378T0) or (PITG_02383T0 and PITG_08602T0) or (PITG_10972T0) or (PITG_03112T0) or (PITG_11705T0)

2. L-lysine-[procollagen],2-oxoglutarate:oxygen oxidoreductase (5-hydroxylating)
   a [procollagen]-L-lysine + dioxygen + 2-oxoglutarate => a [procollagen]-(5R)-5-hydroxy-L-lysine + CO2 + succinate  (cytosol)
   Genes: PITG_00968T0 and PITG_06723T0

3. UDP galactose-collagen galactosyltransferase
   UDP-α-D-galactose + a [procollagen]-(5R)-5-hydroxy-L-lysine => a [procollagen]-(5R)-5-O-(β-D-galactosyloxy)-L-lysine + H+ + UDP  (cytosol)
   Genes: (PITG_00968T0 and PITG_06723T0) or (PITG_12349T0)

4. UDP-glucose-collagenglucosyltransferase
   UDP-α-D-glucose + a [procollagen]-(5R)-5-O-(β-D-galactosyloxy)-L-lysine => a [procollagen]-(5R)-5-O-[α-D-glucosyl-(1→2)-β-D-galactosyl]-5-hydroxy-L-lysine + UDP + H+  (cytosol)
   Genes: PITG_00968T0 and PITG_06723T0

5. 2-O-alpha-D-glucopyranosyl-5-O-alpha-D-galactopyranosylhydroxy-L-lysine glucohydrolase
   a [procollagen]-(5R)-5-O-[α-D-glucosyl-(1→2)-β-D-galactosyl]-5-hydroxy-L-lysine + H2O => a [procollagen]-(5R)-5-O-(β-D-galactosyloxy)-L-lysine + D-glucopyranose  (cytosol)
   Genes: PITG_07946T0